BiGGr 562_15111: Cofactor and Prosthetic Group Biosynthesis
Organism: Escherichia coli (genome 562.15111)
145 reactions and 132 genes.
The model file names no subsystems; reactions are grouped by the subsystem or pathway that their identifiers have in BiGG, VMH, KEGG or MetaCyc, so a group may be only a fragment of its pathway.

1. 3,4-Dihydroxy-2-butanone-4-phosphate synthase, EC 4.1.99.12
   D-ribulose 5-phosphate(2-) => (2S)-2-hydroxy-3-oxobutyl phosphate(2-) + formate + hydron  (cytosol)
   Genes: MPCEIHND_01059

2. 5-amino-6-(5-phosphoribosylamino)uracil reductase, EC 1.1.1.193
   5-amino-6-(5-phospho-D-ribosylamino)uracil(2-) + hydron + NADPH(4-) => 5-amino-6-(5-phosphoribitylamino)uracil(2-) + NADP(3-)  (cytosol)
   Genes: MPCEIHND_02774

3. pyrimidine phosphatase, EC 3.1.3.-, 3.1.3.104
   5-amino-6-(5-phosphoribitylamino)uracil(2-) + H2O => 5-amino-6-(D-ribitylamino)uracil + phosphate  (cytosol)
   Genes: MPCEIHND_03186 or MPCEIHND_01829

4. glutathione oxidoreductase, EC 1.8.1.7
   glutathione disulfide(2-) + hydron + NADPH(4-) <=> 2 glutathionate(1-) + NADP(3-)  (cytosol)
   Genes: MPCEIHND_01518

5. formaldehyde glutathione ligase (spontaneous), EC 4.4.1.22
   formaldehyde + glutathionate(1-) <=> S-(hydroxymethyl)glutathione(1-)  (cytosol)
   Genes: none (spontaneous)

6. formaldehyde dehydrogenase, EC 1.1.1, 1.1.1.284
   S-(hydroxymethyl)glutathione(1-) + NAD(1-) <=> S-formylglutathionate(1-) + hydron + NADH(2-)  (cytosol)
   Genes: MPCEIHND_02718

7. S-Formylglutathione hydralase, EC 3.1.2.12
   S-formylglutathionate(1-) + H2O => formate + glutathionate(1-) + hydron  (cytosol)
   Genes: MPCEIHND_00155 or MPCEIHND_02717

8. coproporphyrinogen oxidase (O2 required), EC 1.3.3.3
   coproporphyrinogen III(4-) + 2 hydron + dioxygen => 2 CO2 + 2 H2O + protoporphyrinogen(2-)  (cytosol)
   Genes: MPCEIHND_00493

9. protoporphyrinogen oxidase (aerobic), EC 1.3.3.4
   1.5 dioxygen + protoporphyrinogen(2-) => 3 H2O + protoporphyrinate  (cytosol)
   Genes: MPCEIHND_01864

10. Ferrochelatase, EC 4.99.1.1
   iron(2+) + protoporphyrinate => 2 hydron + ferroheme b(2-)  (cytosol)
   Genes: MPCEIHND_02834 or MPCEIHND_00488 or MPCEIHND_03379

11. uroporphyrinogen decarboxylase (uroporphyrinogen III), EC 4.1.1.37
   4 hydron + uroporphyrinogen III(8-) => 4 CO2 + coproporphyrinogen III(4-)  (cytosol)
   Genes: MPCEIHND_02015

12. Oxygen Independent coproporphyrinogen-III oxidase, EC 1.3.98.3, 1.3.99.22
   2 (S)-S-adenosyl-L-methionine + coproporphyrinogen III(4-) => 2 CO2 + 2 5'-deoxyadenosine + 2 L-methionine + protoporphyrinogen(2-)  (cytosol)
   Genes: MPCEIHND_01881

13. 5'-deoxyadenosine nuclosidase
   5'-deoxyadenosine + H2O => 5-deoxy-D-ribose + adenine  (cytosol)
   Genes: MPCEIHND_02543

14. protoporphyrinogen oxidase (anaerobic), EC 1.3.3.4
   3 fumarate(2-) + protoporphyrinogen(2-) => protoporphyrinate + 3 succinate(2-)  (cytosol)
   Genes: MPCEIHND_01864

15. thiamine-phosphate diphosphorylase, EC 2.5.1.3
   4-amino-2-methyl-5-diphosphonatooxymethylpyrimidine(3-) + 4-methyl-5-(2-phosphonatooxyethyl)thiazole(2-) + hydron => diphosphate(3-) + thiamine(1+) monophosphate(2-)  (cytosol)
   Genes: MPCEIHND_02011

16. (L-seryl)adenylate synthase
   ATP(4-) + hydron + L-serine <=> diphosphate(3-) + L-seryl-AMP  (cytosol)
   Genes: MPCEIHND_02928

17. enterochelin synthase
   3 2,3-dihydroxybenzoyl 5'-adenylate(1-) + 3 L-seryl-AMP => 6 adenosine 5'-monophosphate(2-) + enterobactin + 9 hydron  (cytosol)
   Genes: MPCEIHND_02924

18. phosphopantothenoylcysteine decarboxylase, EC 4.1.1.36
   N-[(R)-4-phosphonatopantothenoyl]-L-cysteinate(3-) + hydron => CO2 + D-pantetheine 4'-phosphate(2-)  (cytosol)
   Genes: MPCEIHND_01663

19. pantetheine-phosphate adenylyltransferase, EC 2.7.7.3
   ATP(4-) + hydron + D-pantetheine 4'-phosphate(2-) => 3'-dephospho-CoA(2-) + diphosphate(3-)  (cytosol)
   Genes: MPCEIHND_01658

20. dephospho-CoA kinase, EC 2.7.1.24
   ATP(4-) + 3'-dephospho-CoA(2-) => ADP(3-) + coenzyme A(4-) + hydron  (cytosol)
   Genes: MPCEIHND_02491

21. ThDP adenylyl transferase, EC 2.7.7
   ADP(3-) + hydron + thiamine(1+) diphosphate(3-) => adenosine thiamine triphosphate(2-) + phosphate  (cytosol)

22. o-succinylbenzoate-CoA ligase, EC 6.2.1.26
   ATP(4-) + coenzyme A(4-) + 2-succinatobenzoate => adenosine 5'-monophosphate(2-) + diphosphate(3-) + 4-(2-carboxyphenyl)-4-oxobutanoyl-CoA(5-)  (cytosol)
   Genes: MPCEIHND_00260

23. 1,4-dihydroxy-2-napthoyl-CoA synthase
   hydron + 4-(2-carboxyphenyl)-4-oxobutanoyl-CoA(5-) => 1,4-dihydroxy-2-naphthoyl-CoA(4-) + H2O  (cytosol)
   Genes: MPCEIHND_00262

24. 1,4-dihydroxy-2-napthoyl-CoA thioesterase
   1,4-dihydroxy-2-naphthoyl-CoA(4-) + H2O => coenzyme A(4-) + 1,4-dihydroxy-2-naphthoate + hydron  (cytosol)
   Genes: MPCEIHND_04111

25. 1,4-dihydroxy-2-naphthoate octaprenyltransferase, EC 2.5.1.74
   1,4-dihydroxy-2-naphthoate + hydron + all-trans-octaprenyl diphosphate(3-) => 2-demethylmenaquinol-8 + CO2 + diphosphate(3-)  (cytosol)
   Genes: MPCEIHND_01949

26. S-adenosylmethione:2-demthylmenaquinole methyltransferase (menaquinone 8), EC 2.1.1.163
   2-demethylmenaquinol-8 + (S)-S-adenosyl-L-methionine => S-adenosyl-L-homocysteine zwitterion + hydron + menaquinol-8  (cytosol)
   Genes: MPCEIHND_01849

27. nicotinamide-nucleotide adenylyltransferase, EC 2.7.7.1, 2.7.7.18
   ATP(4-) + hydron + NMN(-) => NAD(1-) + diphosphate(3-)  (cytosol)
   Genes: MPCEIHND_02381 or MPCEIHND_02984

28. NAD kinase, EC 2.7.1.23
   ATP(4-) + NAD(1-) => ADP(3-) + hydron + NADP(3-)  (cytosol)
   Genes: MPCEIHND_00667

29. 2,3-dihydro-2,3-dihydroxybenzoate dehydrogenase, EC 1.3.1.28
   2,3-dihydroxy-2,3-dihydrobenzoate + NAD(1-) <=> 2,3-dihydroxybenzoate + hydron + NADH(2-)  (cytosol)
   Genes: MPCEIHND_02941

30. 2,3-dihydroxybenzoate adenylate synthase, EC 2.7.7.58
   2,3-dihydroxybenzoate + ATP(4-) + hydron => 2,3-dihydroxybenzoyl 5'-adenylate(1-) + diphosphate(3-)  (cytosol)
   Genes: MPCEIHND_02939

31. 1-deoxy-D-xylulose 5-phosphate synthase, EC 2.2.1.7
   glyceraldehyde 3-phosphate(2-) + hydron + pyruvate => CO2 + 1-deoxy-D-xylulose 5-phosphate(2-)  (cytosol)
   Genes: MPCEIHND_02780

32. 1-deoxy-D-xylulose reductoisomerase, EC 1.1.1.267
   1-deoxy-D-xylulose 5-phosphate(2-) + hydron + NADPH(4-) => 2-C-methyl-D-erythritol 4-phosphate(2-) + NADP(3-)  (cytosol)
   Genes: MPCEIHND_02556

33. 2-C-methyl-D-erythritol 4-phosphate cytidylyltransferase, EC 2.7.7.60
   2-C-methyl-D-erythritol 4-phosphate(2-) + CTP(4-) + hydron => 4-CDP-2-C-methyl-D-erythritol(2-) + diphosphate(3-)  (cytosol)
   Genes: MPCEIHND_00771

34. 4-(cytidine 5'-diphospho)-2-C-methyl-D-erythritol kinase, EC 2.7.1.148
   4-CDP-2-C-methyl-D-erythritol(2-) + ATP(4-) => 4-CDP-2-C-methyl-D-erythritol 2-phosphate(4-) + ADP(3-) + hydron  (cytosol)
   Genes: MPCEIHND_03588

35. 2-C-methyl-D-erythritol 2,4-cyclodiphosphate synthase, EC 4.6.1.12
   4-CDP-2-C-methyl-D-erythritol 2-phosphate(4-) => 2-C-methyl-D-erythritol 2,4-cyclic diphosphate(2-) + cytidine 5'-monophosphate(2-)  (cytosol)
   Genes: MPCEIHND_00770

36. nicotinate-nucleotide diphosphorylase (carboxylating), EC 2.4.2.19
   2 hydron + 5-O-phosphonato-alpha-D-ribofuranosyl diphosphate(5-) + quinolinate(2-) => CO2 + nicotinate D-ribonucleotide(2-) + diphosphate(3-)  (cytosol)
   Genes: MPCEIHND_02497

37. Nicotinate-nucleotide dimethylbenzimidazole phosphoribosyltransferase, EC 2.4.2.21
   5,6-dimethylbenzimidazole + nicotinate D-ribonucleotide(2-) => alpha-ribazole 5'-phosphate(2-) + hydron + nicotinate  (cytosol)
   Genes: MPCEIHND_04471

38. alpha-ribazole 5-phosphate phosphatase, EC 3.1.3.73
   alpha-ribazole 5'-phosphate(2-) + H2O => phosphate + alpha-ribazole  (cytosol)
   Genes: MPCEIHND_02983

39. Adenosylcobalamin 5'-phosphate synthase, EC 2.7.8.26
   adenosylcobinamide guanosyl diphosphate(1-) + alpha-ribazole => cobamamide + guanosine 5'-monophosphate(2-) + hydron  (cytosol)
   Genes: MPCEIHND_04472

40. cob(I)alamin adenosyltransferase, EC 2.5.1.17
   ATP(4-) + cob(I)alamin(1-) + hydron <=> cobamamide + triphosphate(4-)  (cytosol)
   Genes: MPCEIHND_03651

41. Cobinamide adenyltransferase, EC 2.5.1.17
   ATP(4-) + cobinamide + hydron <=> adenosylcobinamide + triphosphate(4-)  (cytosol)
   Genes: MPCEIHND_03651

42. Adenosyl cobinamide kinase, EC 2.7.1.156
   adenosylcobinamide + ATP(4-) => adenosylcobinamide phosphate(1-) + ADP(3-) + hydron  (cytosol)
   Genes: MPCEIHND_04473

43. Adenosyl cobinamide phosphate guanyltransferase, EC 2.7.7.62
   adenosylcobinamide phosphate(1-) + GTP(4-) + hydron => adenosylcobinamide guanosyl diphosphate(1-) + diphosphate(3-)  (cytosol)
   Genes: MPCEIHND_04473

44. Octaprenyl-hydroxybenzoate decarboxylase, EC 4.1.1.98
   4-hydroxy-3-octaprenylbenzoate + hydron => 2-octaprenylphenol + CO2  (cytosol)
   Genes: MPCEIHND_00312

45. 2-Octaprenylphenol hydroxylase (anaerobic)
   2-octaprenylphenol + 2 ATP(4-) + 3 H2O + NAD(1-) => 3-(all-trans-octaprenyl)benzene-1,2-diol + 2 ADP(3-) + 3 hydron + NADH(2-) + 2 phosphate  (cytosol)

46. 2-octaprenyl-6-hydroxyphenol methylase, EC 2.1.1.222
   3-(all-trans-octaprenyl)benzene-1,2-diol + (S)-S-adenosyl-L-methionine => 2-methoxy-6-(all-trans-octaprenyl)phenol + S-adenosyl-L-homocysteine zwitterion + hydron  (cytosol)
   Genes: MPCEIHND_00227

47. 2-octaprenyl-6-methoxyphenol hydroxylase (NADPH)
   2-methoxy-6-(all-trans-octaprenyl)phenol + hydron + NADPH(4-) + dioxygen => 6-methoxy-2-octaprenylhydroquinone + H2O + NADP(3-)  (cytosol)
   Genes: MPCEIHND_00923

48. 2-Octaprenyl-6-methoxy-benzoquinol methylase, EC 2.1.1.201
   6-methoxy-2-octaprenylhydroquinone + (S)-S-adenosyl-L-methionine => 5-methoxy-2-methyl-3-octaprenylhydroquinone + S-adenosyl-L-homocysteine zwitterion + hydron  (cytosol)
   Genes: MPCEIHND_01849

49. 2-Octaprenyl-3-methyl-6-methoxy-1,4-benzoquinol hydroxylase (anaerobic)
   5-methoxy-2-methyl-3-octaprenylhydroquinone + 2 ATP(4-) + 3 H2O + NAD(1-) => 3-demethylubiquinol-8 + 2 ADP(3-) + 3 hydron + NADH(2-) + 2 phosphate  (cytosol)

50. 3-Dimethylubiquinonol 3-methyltransferase, EC 2.1.1.64
   3-demethylubiquinol-8 + (S)-S-adenosyl-L-methionine => S-adenosyl-L-homocysteine zwitterion + hydron + ubiquinol-8  (cytosol)
   Genes: MPCEIHND_00227

51. 1-hydroxy-2-methyl-2-(E)-butenyl 4-diphosphate reductase (dmpp), EC 1.17.1.2
   (2E)-4-hydroxy-3-methylbut-2-enyl diphosphate(3-) + hydron + NADH(2-) => prenyl diphosphate(3-) + H2O + NAD(1-)  (cytosol)
   Genes: MPCEIHND_02419

52. dimethylallyltranstransferase, EC 2.5.1.1
   prenyl diphosphate(3-) + isopentenyl diphosphate(3-) => geranyl diphosphate(3-) + diphosphate(3-)  (cytosol)
   Genes: MPCEIHND_02781

53. geranyltranstransferase, EC 2.5.1.10
   geranyl diphosphate(3-) + isopentenyl diphosphate(3-) => 2-trans,6-trans-farnesyl diphosphate(3-) + diphosphate(3-)  (cytosol)
   Genes: MPCEIHND_02781

54. Undecaprenyl diphosphate synthase, EC 2.5.1, 2.5.1.31, 2.5.1.
   2-trans,6-trans-farnesyl diphosphate(3-) + 8 isopentenyl diphosphate(3-) => 8 diphosphate(3-) + ditrans,polycis-undecaprenyl diphosphate(3-)  (cytosol)
   Genes: MPCEIHND_02557

55. Octaprenyl pyrophosphate synthase, EC 2.5.1.90
   2-trans,6-trans-farnesyl diphosphate(3-) + 5 isopentenyl diphosphate(3-) => all-trans-octaprenyl diphosphate(3-) + 5 diphosphate(3-)  (cytosol)
   Genes: MPCEIHND_01206

56. Hydroxybenzoate octaprenyltransferase, EC 2.5.1.39
   4-hydroxybenzoate + all-trans-octaprenyl diphosphate(3-) => 4-hydroxy-3-octaprenylbenzoate + diphosphate(3-)  (cytosol)
   Genes: MPCEIHND_02060

57. isopentenyl-diphosphate D-isomerase, EC 5.3.3.2
   isopentenyl diphosphate(3-) <=> prenyl diphosphate(3-)  (cytosol)
   Genes: MPCEIHND_00905

58. NAD nucleosidase, EC 3.2.2.5, 3.2.2.6, 3.5.1.-
   H2O + NAD(1-) => ADP-D-ribose(2-) + hydron + nicotinamide  (cytosol)

59. 1-hydroxy-2-methyl-2-(E)-butenyl 4-diphosphate reductase (ipdp), EC 1.17.1.2
   (2E)-4-hydroxy-3-methylbut-2-enyl diphosphate(3-) + hydron + NADH(2-) => H2O + isopentenyl diphosphate(3-) + NAD(1-)  (cytosol)
   Genes: MPCEIHND_02419

60. Pyridoxine 5'-phosphate synthase
   1-deoxy-D-xylulose 5-phosphate(2-) + NAD(1-) + 4-(phosphonatooxy)-L-threonine(2-) => CO2 + 2 H2O + hydron + NADH(2-) + pyridoxine 5'-phosphate(2-) + phosphate  (cytosol)
   Genes: MPCEIHND_00619 and MPCEIHND_02443

61. diaminohydroxyphosphoribosylaminopryrimidine deaminase (25drapp), EC 3.5.4.26
   2,5-diamino-6-(1-D-ribosylamino)pyrimidin-4(3H)-one 5'-phosphate(2-) + H2O + hydron => 5-amino-6-(5-phospho-D-ribosylamino)uracil(2-) + ammonium  (cytosol)
   Genes: MPCEIHND_02774

62. aspartate 1-decarboxylase, EC 4.1.1.11, 4.1.1.15
   L-aspartate(1-) + hydron => beta-alanine + CO2  (cytosol)
   Genes: MPCEIHND_02519

63. pantothenate synthase, EC 6.3.2.1
   beta-alanine + ATP(4-) + (R)-pantoate => adenosine 5'-monophosphate(2-) + hydron + (R)-pantothenate + diphosphate(3-)  (cytosol)
   Genes: MPCEIHND_02521

64. Biotin sulfoxide reductase, EC 1.-.-.-
   biotinate sulfoxide(1-) + hydron + NADPH(4-) => biotinate + H2O + NADP(3-)  (cytosol)
   Genes: MPCEIHND_01572

65. NADP phosphatase, EC 3.1.3.-, 3.1.3.1, 3.1.3.2
   H2O + NADP(3-) => NAD(1-) + phosphate  (cytosol)

66. Erythrose 4-phosphate dehydrogenase, EC 1.2.1.72
   D-erythrose 4-phosphate(2-) + H2O + NAD(1-) <=> 4-O-phosphonato-D-erythronate(3-) + 2 hydron + NADH(2-)  (cytosol)
   Genes: MPCEIHND_00942 or MPCEIHND_04206 or MPCEIHND_03797

67. Erythronate 4-phosphate (4per) dehydrogenase, EC 1.1.1.290
   4-O-phosphonato-D-erythronate(3-) + NAD(1-) <=> hydron + NADH(2-) + (R)-3-hydroxy-2-oxo-4-(phosphonatoooxy)butanoate  (cytosol)
   Genes: MPCEIHND_00321

68. Biotin sulfoxide reductase
   biotinate sulfoxide(1-) + hydron + NADH(2-) => biotinate + H2O + NAD(1-)  (cytosol)
   Genes: MPCEIHND_01572

69. pyridoxine 5'-phosphate oxidase (anaerboic
   NAD(1-) + pyridoxine 5'-phosphate(2-) => hydron + NADH(2-) + pyridoxal 5'-phosphate(2-)  (cytosol)

70. flavin reductase, EC 1.5.1.30, 1.5.1.41
   hydron + NADPH(4-) + riboflavin => NADP(3-) + 1,5-dihydroriboflavin  (cytosol)
   Genes: MPCEIHND_01858 or (MPCEIHND_00788 and MPCEIHND_00787)

71. dihydrofolate reductase, EC 1.5.1.3
   dihydrofolate(2-) + hydron + NADPH(4-) <=> NADP(3-) + (6S)-5,6,7,8-tetrahydrofolate(2-)  (cytosol)
   Genes: MPCEIHND_04024 or MPCEIHND_02439

72. 2-dehydropantoate 2-reductase, EC 1.1.1.169
   2-dehydropantoate + hydron + NADPH(4-) => NADP(3-) + (R)-pantoate  (cytosol)
   Genes: MPCEIHND_02785 or MPCEIHND_01791

73. flavin reductase (NAD), EC 1.5.1.36, 1.5.1.41
   hydron + NADH(2-) + riboflavin => NAD(1-) + 1,5-dihydroriboflavin  (cytosol)
   Genes: MPCEIHND_01858

74. 7-cyano-7-deazaguanine reductase, EC 1.7.1.13
   3 hydron + 2 NADPH(4-) + 7-cyano-7-deazaguanine => 2 NADP(3-) + 7-ammoniomethyl-7-deazaguanine  (cytosol)
   Genes: MPCEIHND_02201

75. 7-deaza-7-carboxyguanine synthase, EC 4.3.99.3
   5,6,7,8-tetrahydropterin-6-carboxylate + hydron => 7-carboxylato-7-deazaguanine + ammonium  (cytosol)

76. 7-cyano-7-carbaguanine synthase, EC 6.3.4.20
   ATP(4-) + 7-carboxylato-7-deazaguanine + ammonium => ADP(3-) + H2O + hydron + phosphate + 7-cyano-7-deazaguanine  (cytosol)
   Genes: MPCEIHND_02804

77. Dihydromonapterin reductase
   7,8-dihydromonapterin + hydron + NADPH(4-) => NADP(3-) + tetrahydromonapterin  (cytosol)
   Genes: MPCEIHND_04024

78. 2-succinyl-5-enolpyruvyl-6-hydroxy-3-cyclohexene-1-carboxylate synthase, EC 2.2.1.9
   2-oxoglutarate(2-) + hydron + isochorismate(2-) => (1R,2S,5S,6S)-2-(3-carboxylatopropanoyl)-5-[(1-carboxylatovinyl)oxy]-6-hydroxycyclohex-3-ene-1-carboxylate + CO2  (cytosol)
   Genes: MPCEIHND_00264

79. 2-succinyl-6-hydroxy-2,4-cyclohexadiene 1-carboxylate synthase, EC 4.2.99.20
   (1R,2S,5S,6S)-2-(3-carboxylatopropanoyl)-5-[(1-carboxylatovinyl)oxy]-6-hydroxycyclohex-3-ene-1-carboxylate => (1R,6R)-2-(3-carboxylatopropanoyl)-6-hydroxycyclohexa-2,4-diene-1-carboxylate + pyruvate  (cytosol)
   Genes: MPCEIHND_00263

80. O-succinylbenzoate-CoA synthase, EC 4.2.1.113
   (1R,6R)-2-(3-carboxylatopropanoyl)-6-hydroxycyclohexa-2,4-diene-1-carboxylate => H2O + 2-succinatobenzoate  (cytosol)
   Genes: MPCEIHND_00261

81. 2-Octaprenyl-3-methyl-6-methoxy-1,4-benzoquinol hydroxylase (NADPHl)
   5-methoxy-2-methyl-3-octaprenylhydroquinone + hydron + NADPH(4-) + dioxygen => 3-demethylubiquinol-8 + H2O + NADP(3-)  (cytosol)
   Genes: MPCEIHND_03006

82. 2-Octaprenylphenol hydroxylase (NADPH)
   2-octaprenylphenol + hydron + NADPH(4-) + dioxygen => 3-(all-trans-octaprenyl)benzene-1,2-diol + H2O + NADP(3-)  (cytosol)
   Genes: MPCEIHND_00922

83. alanine transaminase
   L-alanine + pyridoxal 5'-phosphate(2-) => pyridoxamine 5'-phosphate(1-) + pyruvate  (cytosol)
   Genes: MPCEIHND_03228 or MPCEIHND_00606

84. pyridoxamine 5'-phosphate oxidase, EC 1.4.3.5
   H2O + dioxygen + pyridoxamine 5'-phosphate(1-) => hydrogen peroxide + ammonium + pyridoxal 5'-phosphate(2-)  (cytosol)
   Genes: MPCEIHND_04060

85. D-alanine transaminase
   D-alanine + pyridoxal 5'-phosphate(2-) => pyridoxamine 5'-phosphate(1-) + pyruvate  (cytosol)
   Genes: MPCEIHND_00606 or MPCEIHND_03228

86. hypothetical enyme, EC 3.1.3.74
   H2O + pyridoxamine 5'-phosphate(1-) => phosphate + pyridoxaminium(1+)  (cytosol)

87. Pyridoxal 5-phosphate phosphatase, EC 3.1.3.74
   H2O + pyridoxal 5'-phosphate(2-) => phosphate + pyridoxal  (cytosol)
   Genes: MPCEIHND_02806 or MPCEIHND_01842 or MPCEIHND_03105 or MPCEIHND_03015

88. O-Phospho-4-hydroxy-L-threonine:2-oxoglutarate aminotransferase, EC 2.6.1.52
   L-glutamate(1-) + (R)-3-hydroxy-2-oxo-4-(phosphonatoooxy)butanoate <=> 2-oxoglutarate(2-) + 4-(phosphonatooxy)-L-threonine(2-)  (cytosol)
   Genes: MPCEIHND_03265

89. pantothenate kinase, EC 2.7.1.33
   ATP(4-) + (R)-pantothenate => (R)-4'-phosphonatopantothenate(3-) + ADP(3-) + hydron  (cytosol)
   Genes: MPCEIHND_01992

90. Pyridoxine 5-phosphate phosphatase, EC 3.1.3.74
   H2O + pyridoxine 5'-phosphate(2-) => phosphate + pyridoxine  (cytosol)
   Genes: MPCEIHND_03105

91. pyridoxine kinase, EC 2.7.1.35
   ATP(4-) + pyridoxine => ADP(3-) + hydron + pyridoxine 5'-phosphate(2-)  (cytosol)
   Genes: MPCEIHND_00475

92. pyridoxine 5'-phosphate oxidase, EC 1.4.3.5
   dioxygen + pyridoxine 5'-phosphate(2-) => hydrogen peroxide + pyridoxal 5'-phosphate(2-)  (cytosol)
   Genes: MPCEIHND_04060

93. nicotinamidase, EC 3.5.1.19
   H2O + nicotinamide => nicotinate + ammonium  (cytosol)
   Genes: MPCEIHND_04195

94. nicotinic acid mononucleotide pyrophosphorylase, EC 6.3.4.21
   ATP(4-) + H2O + nicotinate + 5-O-phosphonato-alpha-D-ribofuranosyl diphosphate(5-) => ADP(3-) + nicotinate D-ribonucleotide(2-) + phosphate + diphosphate(3-)  (cytosol)
   Genes: MPCEIHND_03289

95. thiazole phosphate synthesis
   ATP(4-) + L-cysteine zwitterion + 1-deoxy-D-xylulose 5-phosphate(2-) + L-tyrosine => p-hydroxybenzyl alcohol + 4-methyl-5-(2-phosphonatooxyethyl)thiazole(2-) + L-alanine + adenosine 5'-monophosphate(2-) + CO2 + H2O + hydron + diphosphate(3-)  (cytosol)
   Genes: MPCEIHND_01122

96. triphosphoribosyl-dephospho-CoA synthase, EC 2.4.2.52
   ATP(4-) + 3'-dephospho-CoA(2-) => 2'-(5-triphosphoribosyl)-3'-dephospho-CoA(6-) + adenine  (cytosol)
   Genes: MPCEIHND_02959

97. thiamine-phosphate kinase, EC 2.7.4.16
   ATP(4-) + thiamine(1+) monophosphate(2-) => ADP(3-) + thiamine(1+) diphosphate(3-)  (cytosol)
   Genes: MPCEIHND_02777

98. thiamin pyrophosphatase, EC 3.6.1, 3.6.1.-, 3.6.1.15
   H2O + thiamine(1+) diphosphate(3-) => hydron + phosphate + thiamine(1+) monophosphate(2-)  (cytosol)
   Genes: MPCEIHND_03525

99. riboflavin synthase, EC 2.5.1.9
   2 6,7-dimethyl-8-(1-D-ribityl)lumazine => 5-amino-6-(D-ribitylamino)uracil + riboflavin  (cytosol)
   Genes: MPCEIHND_04085

100. hydroxymethylpyrimidine kinase (ATP), EC 2.7.1.49
   4-amino-5-hydroxymethyl-2-methylpyrimidine + ATP(4-) => 4-amino-2-methyl-5-phosphonatooxymethylpyrimidine(2-) + ADP(3-) + hydron  (cytosol)
   Genes: MPCEIHND_00104 or MPCEIHND_00475

101. phosphomethylpyrimidine kinase, EC 2.7.4.7
   4-amino-2-methyl-5-phosphonatooxymethylpyrimidine(2-) + ATP(4-) => 4-amino-2-methyl-5-diphosphonatooxymethylpyrimidine(3-) + ADP(3-)  (cytosol)
   Genes: MPCEIHND_00104

102. 2-Methyl-4-amino-5-hydroxymethylpyrimidine diphosphatase
   4-amino-2-methyl-5-diphosphonatooxymethylpyrimidine(3-) + H2O => 4-amino-2-methyl-5-phosphonatooxymethylpyrimidine(2-) + hydron + phosphate  (cytosol)
   Genes: MPCEIHND_02806 or MPCEIHND_03525

103. isochorismate synthase, EC 5.4.4.2
   chorismate(2-) <=> isochorismate(2-)  (cytosol)
   Genes: MPCEIHND_00265

104. isochorismatase, EC 3.3.2.1
   H2O + isochorismate(2-) => 2,3-dihydroxy-2,3-dihydrobenzoate + pyruvate  (cytosol)
   Genes: MPCEIHND_02940

105. glutamate-1-semialdehyde aminotransferase, EC 5.4.3.8
   (S)-4-amino-5-oxopentanoic acid <=> 5-aminolevulinic acid  (cytosol)
   Genes: MPCEIHND_02538

106. porphobilinogen synthase, EC 4.2.1.24
   2 5-aminolevulinic acid => 2 H2O + hydron + porphobilinogen(1-)  (cytosol)
   Genes: MPCEIHND_02727

107. hydroxymethylbilane synthase, EC 2.5.1.61, 4.3.1.8
   H2O + 4 porphobilinogen(1-) => preuroporphyrinogen(8-) + 4 ammonium  (cytosol)
   Genes: MPCEIHND_01822

108. uroporphyrinogen-III synthase, EC 4.2.1.75
   preuroporphyrinogen(8-) => H2O + uroporphyrinogen III(8-)  (cytosol)
   Genes: MPCEIHND_01821

109. uroporphyrinogen methyltransferase, EC 2.1.1.107
   2 (S)-S-adenosyl-L-methionine + uroporphyrinogen III(8-) => 2 S-adenosyl-L-homocysteine zwitterion + precorrin-2(7-) + hydron  (cytosol)
   Genes: MPCEIHND_01383

110. 4-amino-4-deoxychorismate synthase, EC 2.6.1.85
   chorismate(2-) + L-glutamine => 4-amino-4-deoxychorismate(1-) + L-glutamate(1-)  (cytosol)
   Genes: MPCEIHND_04243 and MPCEIHND_01375

111. 4-aminobenzoate synthase, EC 4.1.3.38
   4-amino-4-deoxychorismate(1-) => 4-aminobenzoate + hydron + pyruvate  (cytosol)
   Genes: MPCEIHND_03484 or MPCEIHND_02059

112. dihydropteroate synthase, EC 2.5.1.15
   4-aminobenzoate + (2-amino-4-hydroxy-7,8-dihydropteridin-6-yl)methyl diphosphate(3-) => 7,8-dihydropteroate + diphosphate(3-)  (cytosol)
   Genes: MPCEIHND_01196

113. dihydrofolate synthase, EC 6.3.2.12, 6.3.2.17
   ATP(4-) + 7,8-dihydropteroate + L-glutamate(1-) => ADP(3-) + dihydrofolate(2-) + hydron + phosphate  (cytosol)
   Genes: MPCEIHND_00316

114. p-aminobenzoyl-glutamate hydrolase
   N-(4-aminobenzoyl)-L-glutamate + H2O <=> 4-aminobenzoate + L-glutamate(1-)  (cytosol)
   Genes: MPCEIHND_03723 and MPCEIHND_03724

115. gamma-glutamylcysteine synthetase, EC 6.3.2.2
   ATP(4-) + L-cysteine zwitterion + L-glutamate(1-) => ADP(3-) + L-gamma-glutamyl-L-cysteinate(1-) + hydron + phosphate  (cytosol)
   Genes: MPCEIHND_00710

116. glutathione synthetase, EC 6.3.2.3
   ATP(4-) + L-gamma-glutamyl-L-cysteinate(1-) + glycine => ADP(3-) + glutathionate(1-) + hydron + phosphate  (cytosol)
   Genes: MPCEIHND_00961

117. nicotinamide-nucleotide amidase, EC 3.5.1.42
   H2O + NMN(-) => ammonium + nicotinate D-ribonucleotide(2-)  (cytosol)
   Genes: MPCEIHND_00723

118. NAD synthase (nh3), EC 6.3.1.5, 6.3.5.1
   ATP(4-) + deamido-NAD(2-) + ammonium => adenosine 5'-monophosphate(2-) + hydron + NAD(1-) + diphosphate(3-)  (cytosol)
   Genes: MPCEIHND_04167

119. 1-Deoxy-D-xylulose kinase, EC 2.7.1
   ATP(4-) + 1-deoxy-D-xylulose => ADP(3-) + 1-deoxy-D-xylulose 5-phosphate(2-) + hydron  (cytosol)
   Genes: MPCEIHND_01587

120. 3-methyl-2-oxobutanoate hydroxymethyltransferase, EC 2.1.2.11
   3-methyl-2-oxobutanoate + H2O + (6R)-5,10-methylenetetrahydrofolate(2-) => 2-dehydropantoate + (6S)-5,6,7,8-tetrahydrofolate(2-)  (cytosol)
   Genes: MPCEIHND_02522

121. thiamine kinase, EC 2.7.1.89
   ATP(4-) + thiamine(1+) => ADP(3-) + hydron + thiamine(1+) monophosphate(2-)  (cytosol)
   Genes: MPCEIHND_03494

122. Chorismate pyruvate lyase, EC 4.1.3.40
   chorismate(2-) => 4-hydroxybenzoate + pyruvate  (cytosol)
   Genes: MPCEIHND_02059 or MPCEIHND_03484

123. L-aspartate oxidase
   L-aspartate(1-) + ubiquinone-8 => hydron + iminoaspartate + ubiquinol-8  (cytosol)
   Genes: MPCEIHND_00629

124. quinolinate synthase, EC 2.5.1.72
   glycerone phosphate(2-) + iminoaspartate => 2 H2O + phosphate + quinolinate(2-)  (cytosol)
   Genes: MPCEIHND_03089

125. L-aspartate oxidase, EC 1.5.99
   L-aspartate(1-) + fumarate(2-) => hydron + iminoaspartate + succinate(2-)  (cytosol)
   Genes: MPCEIHND_00629

126. L-aspartate oxidase
   L-aspartate(1-) + menaquinone-8 => hydron + iminoaspartate + menaquinol-8  (cytosol)
   Genes: MPCEIHND_00629

127. L-aspartate oxidase, EC 1.4.3.16
   L-aspartate(1-) + dioxygen => hydrogen peroxide + hydron + iminoaspartate  (cytosol)
   Genes: MPCEIHND_00629

128. 2,3-dihydroxybenzoylserine hydrolase
   N-(2,3-dihydroxybenzoyl)-L-serinate + H2O => 2,3-dihydroxybenzoate + L-serine  (cytosol)

129. NMN nucleosidase, EC 3.2.2.14
   H2O + NMN(-) => hydron + nicotinamide + D-ribofuranose 5-phosphate(2-)  (cytosol)

130. adenosylmethionine-8-amino-7-oxononanoate transaminase, EC 2.6.1.62
   (8S)-8-amino-7-oxononanoic acid zwitterion + (S)-S-adenosyl-L-methionine <=> S-adenosyl-4-methylthio-2-oxobutanoate + (7R,8S)-7,8-diammoniononanoate  (cytosol)
   Genes: MPCEIHND_03114

131. dethiobiotin synthase, EC 6.3.3.3
   ATP(4-) + CO2 + (7R,8S)-7,8-diammoniononanoate => ADP(3-) + (4R,5S)-dethiobiotin(1-) + 3 hydron + phosphate  (cytosol)
   Genes: MPCEIHND_03118

132. glutathione hydralase (periplasmic), EC 3.4.19, 3.4.19.13
   glutathionate(1-) + H2O => L-cysteinylglycine zwitterion + L-glutamate(1-)  (periplasm)
   Genes: MPCEIHND_01462

133. Malonyl-CoA methyltransferase
   (S)-S-adenosyl-L-methionine + malonyl-CoA(5-) => S-adenosyl-L-homocysteine zwitterion + malonyl-CoA methyl ester(4-)  (cytosol)
   Genes: MPCEIHND_03117

134. tyrosine lyase, EC 4.1.99.19
   (S)-S-adenosyl-L-methionine + NADPH(4-) + L-tyrosine => p-cresol + 5'-deoxyadenosine + dehydroglycinate + hydron + L-methionine + NADP(3-)  (cytosol)
   Genes: MPCEIHND_02008

135. carboxy-S-adenosyl-L-methionine synthase
   (S)-S-adenosyl-L-methionine + prephenate(2-) => S-adenosyl-S-carboxymethyl-L-homocysteine dizwitterion + H2O + keto-phenylpyruvate  (cytosol)
   Genes: MPCEIHND_04322

136. 4-Hydroxy-L-threonine kinase, EC 2.7.1
   4-hydroxy-L-threonine + ATP(4-) => ADP(3-) + hydron + 4-(phosphonatooxy)-L-threonine(2-)  (cytosol)
   Genes: MPCEIHND_02396

137. GTP cyclohydrolase II (25drapp), EC 3.5.4.25
   GTP(4-) + 3 H2O => 2,5-diamino-6-(1-D-ribosylamino)pyrimidin-4(3H)-one 5'-phosphate(2-) + formate + 2 hydron + diphosphate(3-)  (cytosol)
   Genes: MPCEIHND_03661

138. GTP diphosphokinase, EC 2.7.6.5
   ATP(4-) + GTP(4-) => adenosine 5'-monophosphate(2-) + guanosine 3'-diphosphate 5'-triphosphate(7-) + hydron  (cytosol)
   Genes: MPCEIHND_00808

139. guanosine 3'-diphosphate 5'-triphosphate 3'-diphosphatase, EC 3.1.7.2
   guanosine 3'-diphosphate 5'-triphosphate(7-) + H2O => GTP(4-) + diphosphate(3-)  (cytosol)
   Genes: MPCEIHND_01674

140. GTP cyclohydrolase I, EC 3.5.4.16
   GTP(4-) + H2O => 7,8-dihydroneopterin 3'-triphosphate(4-) + formate + hydron  (cytosol)
   Genes: MPCEIHND_00154

141. Dihydroneopterin triphosphate pyrophosphatase, EC 3.6.1.67
   7,8-dihydroneopterin 3'-triphosphate(4-) + H2O => 7,8-dihydroneopterin 3'-phosphate(2-) + hydron + diphosphate(3-)  (cytosol)
   Genes: MPCEIHND_04298 or MPCEIHND_02488

142. dihydroneopterin triphosphate 2'-epimerase, EC 5.1.99.
   7,8-dihydroneopterin 3'-triphosphate(4-) <=> 7,8-dihydromonapterin 3-triphosphate(4-)  (cytosol)
   Genes: MPCEIHND_00304

143. 6-carboxy-5,6,7,8-tetrahydropterin synthase, EC 4.1.2.50
   7,8-dihydroneopterin 3'-triphosphate(4-) + H2O => acetaldehyde + 5,6,7,8-tetrahydropterin-6-carboxylate + hydron + triphosphate(4-)  (cytosol)
   Genes: MPCEIHND_00789

144. guanosine-3',5'-bis(diphosphate) 3'-diphosphatase, EC 3.1.7.2
   H2O + guanosine 3',5'-bis(diphosphate)(6-) => GDP(3-) + diphosphate(3-)  (cytosol)
   Genes: MPCEIHND_01674

145. GDP diphosphokinase, EC 2.7.6.5
   ATP(4-) + GDP(3-) => adenosine 5'-monophosphate(2-) + hydron + guanosine 3',5'-bis(diphosphate)(6-)  (cytosol)
   Genes: MPCEIHND_00808 or MPCEIHND_01674